Agrobacterium tumefaciens str. C58 SEED model (migp11/consistency-analysis): Glycerol and Glycerol-3-phosphate Uptake and Utilization
Organism: Agrobacterium fabrum str. C58
6 reactions and 11 genes.

1. ATP:glycerol 3-phosphotransferase, EC 2.7.1.30
   ATP + Glycerol ⇌ ADP + L-Glycerol 1-phosphate  (cytosol)
   Genes: (peg.262) or (peg.3206)

2. sn-Glycero-3-phosphoethanolamine glycerophosphohydrolase, EC 3.1.4.2
   H2O + Glycerophosphoethanolamine ⇌ L-Glycerol 1-phosphate + Aminoethanol  (cytosol)
   Genes: (peg.1712) or (peg.3746) or (peg.4393) or (peg.4901) or (peg.5349)

3. sn-Glycerol-3-phosphate:NAD+ 2-oxidoreductase, EC 1.1.1.8
   NAD + L-Glycerol 1-phosphate ⇌ NADH + H+ + Glycerone-phosphate  (cytosol)
   Genes: peg.1880

4. sn-Glycerol-3-phosphate:(acceptor) 2-oxidoreductase, EC 1.1.99.5
   FAD + L-Glycerol 1-phosphate ⇌ Glycerone-phosphate + FADH2  (cytosol)
   Genes: (peg.3193) or (peg.3213) or (peg.4085)

5. sn-Glycerol-3-phosphate:NADP+ 2-oxidoreductase, EC 1.1.1.94
   NADP + L-Glycerol 1-phosphate ⇌ NADPH + H+ + Glycerone-phosphate  (cytosol)
   Genes: peg.1880

6. sn-Glycero-3-phosphocholine glycerophosphohydrolase, EC 3.1.4.2
   H2O + Glycerophosphocholine ⇌ L-Glycerol 1-phosphate + Choline  (cytosol)
   Genes: (peg.1712) or (peg.3746) or (peg.4393) or (peg.4901) or (peg.5349)

Genes: peg.262, peg.3206, peg.1712, peg.3746, peg.4393, peg.4901, peg.5349, peg.1880, peg.3193, peg.3213, peg.4085